# Lysosome - Paenarthrobacter sp. R1
KEGG pathway phrz04142
Organism: Paenarthrobacter sp. R1 (Prokaryotes > Bacteria > Actinomycetota > Paenarthrobacter)
Projected from a reference pathway through KEGG orthologs, so not all of it need apply to this organism.
Only part of this genome's gene assignments is listed here.
Class: Cellular Processes > Transport and catabolism

[Genes]
- QN084_07480: sialidase family protein [K01186; EC 3.2.1.18]
- QN084_14490: exo-alpha-sialidase [K01186; EC 3.2.1.18]
- QN084_10865: beta-N-acetylglucosaminidase domain-containing protein [K01197; EC 3.2.1.35]
- QN084_16105: beta-N-acetylhexosaminidase [K12373; EC 3.2.1.52]
